Pathway: Valine, leucine and isoleucine biosynthesis - Riemerella anatipestifer RA-CH-2
KEGG pathway rae00290
Organism: Riemerella anatipestifer RA-CH-2 (Prokaryotes > Bacteria > Bacteroidota > Riemerella)
Projected from a reference pathway through KEGG orthologs, so not all of it need apply to this organism.
Class: Metabolism > Amino acid metabolism

[Reactions]
- 3-Methyl-2-oxobutanoic acid => L-Valine. L-Valine + 2-Oxoglutarate <=> 3-Methyl-2-oxobutanoic acid + L-Glutamate (R01214, EC 2.6.1.42). Catalysed by branched-chain amino acid aminotransferase: G148_1877.
- (S)-3-Methyl-2-oxopentanoic acid => L-Isoleucine. L-Isoleucine + 2-Oxoglutarate <=> (S)-3-Methyl-2-oxopentanoic acid + L-Glutamate (R02199, EC 2.6.1.42). Catalysed by branched-chain amino acid aminotransferase: G148_1877.
- L-Leucine <=> 4-Methyl-2-oxopentanoate. L-Leucine + 2-Oxoglutarate <=> 4-Methyl-2-oxopentanoate + L-Glutamate (R01090, EC 2.6.1.42). Catalysed by branched-chain amino acid aminotransferase: G148_1877.

[Compounds on the reference map, across all species]
Pyruvate; Acetyl-CoA; 2-Oxobutanoate; L-Leucine; 3-Methyl-2-oxobutanoic acid; L-Valine; L-Threonine; 4-Methyl-2-oxopentanoate; L-Isoleucine; (S)-3-Methyl-2-oxopentanoic acid; 2-Methylmaleate; alpha-Isopropylmalate; (R)-2-Methylmalate; 2-Isopropylmaleate; 3-Hydroxy-3-methyl-2-oxobutanoic acid; (2S)-2-Isopropyl-3-oxosuccinate; (R)-2,3-Dihydroxy-3-methylbutanoate; (2R,3S)-3-Isopropylmalate; (S)-2-Aceto-2-hydroxybutanoate; (R)-2,3-Dihydroxy-3-methylpentanoate; (S)-2-Acetolactate; D-erythro-3-Methylmalate; (R)-3-Hydroxy-3-methyl-2-oxopentanoate

[Related pathways]
- Glycine, serine and threonine metabolism; Valine, leucine and isoleucine degradation; Pyruvate metabolism
